iAT_PLT_636 (SBRG/bigg_models_data): genome-scale metabolic model of an organism or community that the file does not name
File iAT_PLT_636.xml in the GitHub repository SBRG/bigg_models_data.

The model has 1008 reactions, 859 metabolites and 636 genes. Metabolites by compartment: cytosol 511, extracellular 202, mitochondrion 114, endoplasmic reticulum 18, peroxisome 8, lysosome 6.

Subsystems (reactions, genes):
- Expanded Glycerophospholipid metabolism: 150, 40
- Transport, Extracellular: 124, 89
- Extracellular exchange: 105, 0
- Expanded Phospholipid metabolism: 80, 9
- Expanded DAG metabolism: 70, 21
- Nucleotides: 38, 62
- Transport, Mitochondrial: 38, 9
- Tyrosine metabolism: 24, 23
- Valine, Leucine, and Isoleucine Metabolism: 21, 23
- Glycolysis/Gluconeogenesis: 21, 45
- Intracellular Constraint: 17, 0
- Pyruvate Metabolism: 17, 19
- Carnitine shuttle: 16, 3
- Eicosanoid Metabolism: 15, 13
- Transport, Endoplasmic Reticular: 15, 2
- Tryptophan metabolism: 14, 19
- Citric Acid Cycle: 14, 23
- Folate Metabolism: 14, 6
- Pentose Phosphate Pathway: 11, 11
- Glutamate metabolism: 10, 12
- IMP Biosynthesis: 10, 6
- Heme Biosynthesis: 9, 7
- Glutathione Metabolism: 9, 14
- Fatty acid oxidation: 9, 5
- Purine Catabolism: 8, 5
- Pyrimidine Catabolism: 8, 7
- Fructose and Mannose Metabolism: 8, 16
- Urea cycle/amino group metabolism: 7, 6
- Fatty acid elongation: 7, 1
- Pentose and Glucuronate Interconversions: 6, 2
- Transport, Peroxisomal: 6, 0
- ROS Detoxification: 6, 3
- Lysine Metabolism: 6, 7
- Proline Metabolism: 6, 4
- Glycerophospholipid Metabolism: 6, 9
- Phenylalanine metabolism: 6, 7
- Starch and Sucrose Metabolism: 6, 9
- Galactose metabolism: 5, 4
- Cysteine Metabolism: 5, 4
- NAD Metabolism: 5, 5
- Miscellaneous: 5, 14
- Oxidative Phosphorylation: 5, 91
- Glycine, Serine, and Threonine Metabolism: 5, 8
- Fatty acid activation: 5, 4
- Alanine and Aspartate Metabolism: 5, 5
- Inositol Phosphate Metabolism: 5, 6
- Transport, Lysosomal: 4, 0
- Salvage Pathway: 3, 2
- Tetrahydrobiopterin: 2, 1
- Steroid Metabolism: 2, 2
- Sphingolipid Metabolism: 2, 1
- Propanoate Metabolism: 2, 2
- Heme Degradation: 2, 4
- Methionine Metabolism: 2, 4
- Cholesterol Metabolism: 2, 2
- Pyrimidine Biosynthesis: 1, 1
- beta-Alanine metabolism: 1, 1
- Fatty Acid Metabolism: 1, 2
- CYP Metabolism: 1, 2
- Histidine Metabolism: 1, 2